Pathway: Biotin metabolism - Burkholderia pseudomallei BPC006
KEGG pathway bpq00780
Organism: Burkholderia pseudomallei BPC006 (Prokaryotes > Bacteria > Betaproteobacteria > Burkholderia)
Derived from the reference map by orthology, which does not show that the pathway is active here.
Only part of this genome's gene assignments is listed here.
Class: Metabolism > Metabolism of cofactors and vitamins

Reactions
- Malonyl-[acp] methyl ester => 3-Ketoglutaryl-[acp] methyl ester. Malonyl-[acp] methyl ester + Malonyl-[acyl-carrier protein] <=> 3-Ketoglutaryl-[acp] methyl ester + CO2 + Acyl-carrier protein (R10115, EC 2.3.1.179). Catalysed by 3-oxoacyl-[acyl-carrier-protein] synthase II: BPC006_I2887.
- Glutaryl-[acp] methyl ester => 3-Ketopimeloyl-[acp] methyl ester. Glutaryl-[acp] methyl ester + Malonyl-[acyl-carrier protein] <=> 3-Ketopimeloyl-[acp] methyl ester + CO2 + Acyl-carrier protein (R10119, EC 2.3.1.179). Catalysed by 3-oxoacyl-[acyl-carrier-protein] synthase II: BPC006_I2887.
- Pimeloyl-[acyl-carrier protein] => 8-Amino-7-oxononanoate. Pimeloyl-[acyl-carrier protein] + L-Alanine <=> 8-Amino-7-oxononanoate + Acyl-carrier protein + CO2 (R10124, EC 2.3.1.47). Catalysed by 8-amino-7-oxononanoate synthase: BPC006_I0397.
- Pimeloyl-CoA => 8-Amino-7-oxononanoate. Pimeloyl-CoA + L-Alanine <=> 8-Amino-7-oxononanoate + CoA + CO2 (R03210, EC 2.3.1.47). Catalysed by 8-amino-7-oxononanoate synthase: BPC006_I0397.
- Biotin => Biotinyl-5'-AMP. ATP + Biotin <=> Diphosphate + Biotinyl-5'-AMP (R01074, EC 6.3.4.15). Catalysed by BirA family transcriptional regulator, biotin operon repressor / biotin---[acetyl-CoA-carboxylase] ligase: BPC006_I0432.
- Biotinyl-5'-AMP => Holo-[carboxylase]. Biotinyl-5'-AMP + Apo-[carboxylase] <=> AMP + Holo-[carboxylase] (R05145, EC 6.3.4.15). Catalysed by BirA family transcriptional regulator, biotin operon repressor / biotin---[acetyl-CoA-carboxylase] ligase: BPC006_I0432.

Modules complete in this genome
- Biotin biosynthesis, pimeloyl-ACP/CoA => biotin (M00123)
